A KEGG organism pathway
Organism: Yersinia pseudotuberculosis IP 32953 (serotype 1) (Prokaryotes > Bacteria > Enterobacteria > Yersinia)
Derived from the reference map by orthology, which does not show that the pathway is active here.

[Genes]
- nth (BZ17_303): endonuclease III [K10773; EC 3.2.2.-, 4.2.99.18]
- ung (BZ17_3725): uracil-DNA glycosylase [K03648; EC 3.2.2.27]
- mutY (BZ17_3386): A/G-specific adenine glycosylase [K03575; EC 3.2.2.31]
- mutM (BZ17_2546): DNA-formamidopyrimidine glycosylase [K10563; EC 3.2.2.23, 4.2.99.18]
- BZ17_793: hhH-GPD superbase excision DNA repair family protein [K01247; EC 3.2.2.21]
- tag (BZ17_2667): DNA-3-methyladenine glycosylase I family protein [K01246; EC 3.2.2.20]
- xth (BZ17_370): exodeoxyribonuclease III [K01142; EC 3.1.11.2]
- BZ17_1184: apurinic endonuclease family protein [K01151; EC 3.1.21.2]
- polA (BZ17_2577): DNA polymerase I [K02335; EC 2.7.7.7]
- recJ (BZ17_3445): single-stranded-DNA-specific exonuclease RecJ [K07462; EC 3.1.-.-]
- BZ17_2557: NAD-dependent DNA ligase adenylation domain protein [K01972; EC 6.5.1.2]
- ligA (BZ17_3919): DNA ligase, NAD-dependent [K01972; EC 6.5.1.2]

Name of this pathway: Base excision repair - Yersinia pseudotuberculosis IP 32953 (serotype 1)
KEGG pathway ypo03410
Class: Genetic Information Processing > Replication and repair
